ecModel_batch (SysBioChalmers/EnzymeConstrained_humanModels): Glycosphingolipid biosynthesis-globo series
Organism: Homo sapiens
15 reactions and 12 genes.

1. (No1)
   globotriaosylceramide [lysosome] + UDP-N-acetyl-D-galactosamine [lysosome] + 0.24582 prot_O75752 [extracellular] -> globoside [lysosome] + H+ [lysosome] + UDP [lysosome]
   Genes: B3GALNT1

2. (No1)
   LacCer pool [cytosol] + UDP-galactose [cytosol] + 4444.44 prot_Q9NPC4 [extracellular] -> globotriaosylceramide [cytosol] + H+ [cytosol] + UDP [cytosol]
   Genes: A4GALT

3. (No1)
   globotriaosylceramide [cytosol] + H2O [cytosol] + 2.7778e-11 prot_P06280 [extracellular] -> galactose [cytosol] + LacCer pool [cytosol]
   Genes: GLA

4. (No1)
   globotriaosylceramide [cytosol] + UDP-N-acetyl-D-galactosamine [cytosol] + 0.24582 prot_O75752 [extracellular] -> globoside [cytosol] + H+ [cytosol] + UDP [cytosol]
   Genes: B3GALNT1

5. (arm)
   globoside + H2O -> pmet_HMR_0807  (cytosol)
   Genes: HEXB or HEXD or HEXA

6. (No1)
   2.0032e-07 prot_P07686 [extracellular] + pmet_HMR_0807 [cytosol] -> globotriaosylceramide [cytosol] + N-acetylgalactosamine [cytosol]
   Genes: HEXB

7. (No2)
   2.0032e-07 prot_Q8WVB3 [extracellular] + pmet_HMR_0807 [cytosol] -> globotriaosylceramide [cytosol] + N-acetylgalactosamine [cytosol]
   Genes: HEXD

8. (No3)
   2.0032e-07 prot_P06865 [extracellular] + pmet_HMR_0807 [cytosol] -> globotriaosylceramide [cytosol] + N-acetylgalactosamine [cytosol]
   Genes: HEXA

9. (No1)
   globoside [cytosol] + UDP-galactose [cytosol] + 5.4616e-08 prot_Q9Y2C3 [extracellular] -> galactosylgloboside [cytosol] + H+ [cytosol] + UDP [cytosol]
   Genes: B3GALT5

10. (arm)
   CMP-N-acetylneuraminate + galactosylgloboside -> pmet_HMR_0812  (cytosol)
   Genes: ST3GAL1 or ST3GAL4 or ST3GAL2

11. (No1)
   8.6806e-06 prot_Q11201 [extracellular] + pmet_HMR_0812 [cytosol] -> CMP [cytosol] + monosialylgalactosylgloboside [cytosol]
   Genes: ST3GAL1

12. (No2)
   0.00047081 prot_Q11206 [extracellular] + pmet_HMR_0812 [cytosol] -> CMP [cytosol] + monosialylgalactosylgloboside [cytosol]
   Genes: ST3GAL4

13. (No3)
   8.6806e-06 prot_Q16842 [extracellular] + pmet_HMR_0812 [cytosol] -> CMP [cytosol] + monosialylgalactosylgloboside [cytosol]
   Genes: ST3GAL2

14. (No1)
   globoside [cytosol] + UDP-N-acetyl-D-galactosamine [cytosol] + 8.0051e-05 prot_Q8N5D6 [extracellular] -> H+ [cytosol] + IV3GalNAca-Gb4Cer [cytosol] + UDP [cytosol]
   Genes: GBGT1

15. (No1)
   H2O [cytosol] + IV3GalNAca-Gb4Cer [cytosol] + 1.7042e-05 prot_P17050 [extracellular] -> globoside [cytosol] + N-acetylgalactosamine [cytosol]
   Genes: NAGA

Genes: A4GALT, GLA, B3GALNT1, HEXB, HEXD, HEXA, B3GALT5, GBGT1, NAGA, ST3GAL1, ST3GAL4, ST3GAL2